# Biosynthesis of amino acids - Thermosulfurimonas marina
KEGG pathway tmai01230
Organism: Thermosulfurimonas marina (Prokaryotes > Bacteria > Thermodesulfobacteriota > Thermosulfurimonas)
Derived from the reference map by orthology, which does not show that the pathway is active here.
Class: Pathway map

## Valine/isoleucine biosynthesis, pyruvate => valine / 2-oxobutanoate => isoleucine (module M00019, complete in this genome)
Step 1: Pyruvate => (S)-2-Acetolactate. (S)-2-Acetolactate + CO2 <=> 2 Pyruvate (R00226, EC 2.2.1.6). Catalysed by acetolactate synthase I/II/III large subunit: ilvB (FVE67_07945); acetolactate synthase I/III small subunit: ilvN (FVE67_07940).
Step 2: (S)-2-Acetolactate <=> 3-Hydroxy-3-methyl-2-oxobutanoic acid (R05071, EC 1.1.1.86). Catalysed by ketol-acid reductoisomerase: ilvC (FVE67_03250).
Step 3: 3-Hydroxy-3-methyl-2-oxobutanoic acid => (R)-2,3-Dihydroxy-3-methylbutanoate. (R)-2,3-Dihydroxy-3-methylbutanoate + NADP+ <=> 3-Hydroxy-3-methyl-2-oxobutanoic acid + NADPH + H+ (R04440, EC 1.1.1.86). Catalysed by ketol-acid reductoisomerase: ilvC.
* Alternative to steps 2-3: (S)-2-Acetolactate => (R)-2,3-Dihydroxy-3-methylbutanoate. (R)-2,3-Dihydroxy-3-methylbutanoate + NADP+ <=> (S)-2-Acetolactate + NADPH + H+ (R04439, EC 1.1.1.86). Catalysed by ketol-acid reductoisomerase: ilvC.
Step 4: (R)-2,3-Dihydroxy-3-methylbutanoate => 3-Methyl-2-oxobutanoic acid. (R)-2,3-Dihydroxy-3-methylbutanoate <=> 3-Methyl-2-oxobutanoic acid + H2O (R04441, EC 4.2.1.9). Catalysed by dihydroxy-acid dehydratase: ilvD (FVE67_07520).
Step 5: 3-Methyl-2-oxobutanoic acid <=> L-Valine. L-Valine + 2-Oxoglutarate <=> 3-Methyl-2-oxobutanoic acid + L-Glutamate (R01214, EC 2.6.1.42). Catalysed by branched-chain amino acid aminotransferase: FVE67_04135.
Step 6: New starting compound: 2-Oxobutanoate => (S)-2-Aceto-2-hydroxybutanoate. Pyruvate + 2-Oxobutanoate <=> (S)-2-Aceto-2-hydroxybutanoate + CO2 (R08648, EC 2.2.1.6). Catalysed by acetolactate synthase I/II/III large subunit: ilvB; acetolactate synthase I/III small subunit: ilvN.
Step 7: (S)-2-Aceto-2-hydroxybutanoate <=> (R)-3-Hydroxy-3-methyl-2-oxopentanoate (R05069, EC 1.1.1.86). Catalysed by ketol-acid reductoisomerase: ilvC.
Step 8: (R)-3-Hydroxy-3-methyl-2-oxopentanoate => (R)-2,3-Dihydroxy-3-methylpentanoate. (R)-2,3-Dihydroxy-3-methylpentanoate + NADP+ <=> (R)-3-Hydroxy-3-methyl-2-oxopentanoate + NADPH + H+ (R05068, EC 1.1.1.86). Catalysed by ketol-acid reductoisomerase: ilvC.
Step 9: (R)-2,3-Dihydroxy-3-methylpentanoate => (S)-3-Methyl-2-oxopentanoic acid. (R)-2,3-Dihydroxy-3-methylpentanoate <=> (S)-3-Methyl-2-oxopentanoic acid + H2O (R05070, EC 4.2.1.9). Catalysed by dihydroxy-acid dehydratase: ilvD.
Step 10: (S)-3-Methyl-2-oxopentanoic acid <=> L-Isoleucine. L-Isoleucine + 2-Oxoglutarate <=> (S)-3-Methyl-2-oxopentanoic acid + L-Glutamate (R02199, EC 2.6.1.42). Catalysed by branched-chain amino acid aminotransferase: FVE67_04135.

## Lysine biosynthesis, DAP aminotransferase pathway, aspartate => lysine (module M00527, complete in this genome)
Step 1: L-Aspartate => 4-Phospho-L-aspartate. ATP + L-Aspartate <=> ADP + 4-Phospho-L-aspartate (R00480, EC 2.7.2.4). Catalysed by aspartate kinase: FVE67_04920.
Step 2: 4-Phospho-L-aspartate => L-Aspartate 4-semialdehyde. L-Aspartate 4-semialdehyde + Orthophosphate + NADP+ <=> 4-Phospho-L-aspartate + NADPH + H+ (R02291, EC 1.2.1.11). Catalysed by aspartate-semialdehyde dehydrogenase: FVE67_01860.
Step 3: L-Aspartate 4-semialdehyde => (2S,4S)-4-Hydroxy-2,3,4,5-tetrahydrodipicolinate. L-Aspartate 4-semialdehyde + Pyruvate <=> (2S,4S)-4-Hydroxy-2,3,4,5-tetrahydrodipicolinate + H2O (R10147, EC 4.3.3.7). Catalysed by 4-hydroxy-tetrahydrodipicolinate synthase: FVE67_03140.
Step 4: (2S,4S)-4-Hydroxy-2,3,4,5-tetrahydrodipicolinate => 2,3,4,5-Tetrahydrodipicolinate. 2,3,4,5-Tetrahydrodipicolinate + NAD+ + H2O <=> (2S,4S)-4-Hydroxy-2,3,4,5-tetrahydrodipicolinate + NADH + H+ (R04198, EC 1.17.1.8). Catalysed by 4-hydroxy-tetrahydrodipicolinate reductase: FVE67_02020. Alternatively: 2,3,4,5-Tetrahydrodipicolinate + NADP+ + H2O <=> (2S,4S)-4-Hydroxy-2,3,4,5-tetrahydrodipicolinate + NADPH + H+ (R04199, EC 1.17.1.8). Catalysed by 4-hydroxy-tetrahydrodipicolinate reductase: FVE67_02020.
Step 5: 2,3,4,5-Tetrahydrodipicolinate => LL-2,6-Diaminoheptanedioate. LL-2,6-Diaminoheptanedioate + 2-Oxoglutarate <=> 2,3,4,5-Tetrahydrodipicolinate + L-Glutamate + H2O (R07613, EC 2.6.1.83). Catalysed by LL-diaminopimelate aminotransferase: FVE67_06730.
Step 6: LL-2,6-Diaminoheptanedioate <=> meso-2,6-Diaminoheptanedioate (R02735, EC 5.1.1.7). Catalysed by diaminopimelate epimerase: FVE67_03570.
Step 7: meso-2,6-Diaminoheptanedioate => L-Lysine. meso-2,6-Diaminoheptanedioate <=> L-Lysine + CO2 (R00451, EC 4.1.1.20). Catalysed by diaminopimelate decarboxylase: lysA (FVE67_04695), FVE67_07975.

## Shikimate pathway, phosphoenolpyruvate + erythrose-4P => chorismate (module M00022, complete in this genome)
Step 1: Phosphoenolpyruvate + D-Erythrose 4-phosphate => 2-Dehydro-3-deoxy-D-arabino-heptonate 7-phosphate. Phosphoenolpyruvate + D-Erythrose 4-phosphate + H2O <=> 2-Dehydro-3-deoxy-D-arabino-heptonate 7-phosphate + Orthophosphate (R01826, EC 2.5.1.54). Catalysed by 3-deoxy-7-phosphoheptulonate synthase: FVE67_01635, FVE67_01925.
Step 2: 2-Dehydro-3-deoxy-D-arabino-heptonate 7-phosphate => 3-Dehydroquinate. 2-Dehydro-3-deoxy-D-arabino-heptonate 7-phosphate <=> 3-Dehydroquinate + Orthophosphate (R03083, EC 4.2.3.4). Catalysed by 3-dehydroquinate synthase: aroB (FVE67_03565).
Step 3: 3-Dehydroquinate => 3-Dehydroshikimate. 3-Dehydroquinate <=> 3-Dehydroshikimate + H2O (R03084, EC 4.2.1.10). Catalysed by 3-dehydroquinate dehydratase I: FVE67_00315.
Step 4: 3-Dehydroshikimate => Shikimate. Shikimate + NADP+ <=> 3-Dehydroshikimate + NADPH + H+ (R02413, EC 1.1.1.25). Catalysed by shikimate dehydrogenase: FVE67_00310.
Step 5: Shikimate => Shikimate 3-phosphate. ATP + Shikimate <=> ADP + Shikimate 3-phosphate (R02412, EC 2.7.1.71). Catalysed by shikimate kinase: FVE67_00295.
Step 6: Shikimate 3-phosphate => 5-O-(1-Carboxyvinyl)-3-phosphoshikimate. Phosphoenolpyruvate + Shikimate 3-phosphate <=> Orthophosphate + 5-O-(1-Carboxyvinyl)-3-phosphoshikimate (R03460, EC 2.5.1.19). Catalysed by 3-phosphoshikimate 1-carboxyvinyltransferase: aroA (FVE67_00305).
Step 7: 5-O-(1-Carboxyvinyl)-3-phosphoshikimate => Chorismate. 5-O-(1-Carboxyvinyl)-3-phosphoshikimate <=> Chorismate + Orthophosphate (R01714, EC 4.2.3.5). Catalysed by chorismate synthase: aroC (FVE67_07815).

## Tryptophan biosynthesis, chorismate => tryptophan (module M00023, complete in this genome)
Step 1: Chorismate => Anthranilate. Chorismate + Ammonia <=> Anthranilate + Pyruvate + H2O (R00985, EC 4.1.3.27). Catalysed by anthranilate synthase component I: trpE (FVE67_04710); anthranilate synthase component II: FVE67_04705. Alternatively: Chorismate + L-Glutamine <=> Anthranilate + Pyruvate + L-Glutamate (R00986, EC 4.1.3.27). Catalysed by anthranilate synthase component I: trpE; anthranilate synthase component II: FVE67_04705.
Step 2: Anthranilate => N-(5-Phospho-D-ribosyl)anthranilate. N-(5-Phospho-D-ribosyl)anthranilate + Diphosphate <=> Anthranilate + 5-Phospho-alpha-D-ribose 1-diphosphate (R01073, EC 2.4.2.18). Catalysed by anthranilate phosphoribosyltransferase: trpD (FVE67_05910).
Step 3: N-(5-Phospho-D-ribosyl)anthranilate <=> 1-(2-Carboxyphenylamino)-1-deoxy-D-ribulose 5-phosphate (R03509, EC 5.3.1.24). Catalysed by phosphoribosylanthranilate isomerase: FVE67_04770.
Step 4: 1-(2-Carboxyphenylamino)-1-deoxy-D-ribulose 5-phosphate => Indoleglycerol phosphate. 1-(2-Carboxyphenylamino)-1-deoxy-D-ribulose 5-phosphate <=> Indoleglycerol phosphate + CO2 + H2O (R03508, EC 4.1.1.48). Catalysed by indole-3-glycerol phosphate synthase: trpC (FVE67_03225).
Step 5: Indoleglycerol phosphate => L-Tryptophan. L-Serine + Indoleglycerol phosphate <=> L-Tryptophan + D-Glyceraldehyde 3-phosphate + H2O (R02722, EC 4.2.1.20). Catalysed by tryptophan synthase alpha chain: FVE67_03560; tryptophan synthase beta chain: trpB (FVE67_03555); tryptophan synthase beta chain: FVE67_06190.

## Glycolysis, core module involving three-carbon compounds (module M00002, complete in this genome)
Step 1: Glycerone phosphate <=> D-Glyceraldehyde 3-phosphate. D-Glyceraldehyde 3-phosphate <=> Glycerone phosphate (R01015, EC 5.3.1.1). Catalysed by triosephosphate isomerase (TIM): FVE67_00115.
Step 2: D-Glyceraldehyde 3-phosphate <=> 3-Phospho-D-glyceroyl phosphate. D-Glyceraldehyde 3-phosphate + Orthophosphate + NAD+ <=> 3-Phospho-D-glyceroyl phosphate + NADH + H+ (R01061, EC 1.2.1.12). Catalysed by glyceraldehyde 3-phosphate dehydrogenase (phosphorylating): FVE67_00010, gap (FVE67_09145).
Step 3: 3-Phospho-D-glyceroyl phosphate <=> 3-Phospho-D-glycerate. ATP + 3-Phospho-D-glycerate <=> ADP + 3-Phospho-D-glyceroyl phosphate (R01512, EC 2.7.2.3). Catalysed by phosphoglycerate kinase: FVE67_00015.
Step 4: 3-Phospho-D-glycerate <=> 2-Phospho-D-glycerate. 2-Phospho-D-glycerate <=> 3-Phospho-D-glycerate (R01518, EC 5.4.2.12). Catalysed by 2,3-bisphosphoglycerate-independent phosphoglycerate mutase: FVE67_05100; 2,3-bisphosphoglycerate-independent phosphoglycerate mutase: FVE67_08775.
Step 5: 2-Phospho-D-glycerate <=> Phosphoenolpyruvate. 2-Phospho-D-glycerate <=> Phosphoenolpyruvate + H2O (R00658, EC 4.2.1.11). Catalysed by enolase 1/2/3: FVE67_07755.
Step 6: Phosphoenolpyruvate => Pyruvate. ATP + Pyruvate <=> ADP + Phosphoenolpyruvate (R00200, EC 2.7.1.40). Catalysed by pyruvate kinase: pyk (FVE67_03805).

## Ornithine biosynthesis, glutamate => ornithine (module M00028, complete in this genome)
Step 1: L-Glutamate => N-Acetyl-L-glutamate. Acetyl-CoA + L-Glutamate <=> CoA + N-Acetyl-L-glutamate (R00259, EC 2.3.1.1). Catalysed by amino-acid N-acetyltransferase: FVE67_07595; glutamate N-acetyltransferase / amino-acid N-acetyltransferase: argJ (FVE67_05835).
Step 2: N-Acetyl-L-glutamate => N-Acetyl-L-glutamate 5-phosphate. ATP + N-Acetyl-L-glutamate <=> ADP + N-Acetyl-L-glutamate 5-phosphate (R02649, EC 2.7.2.8). Catalysed by acetylglutamate kinase: argB (FVE67_08635).
Step 3: N-Acetyl-L-glutamate 5-phosphate => N-Acetyl-L-glutamate 5-semialdehyde. N-Acetyl-L-glutamate 5-semialdehyde + Orthophosphate + NADP+ <=> N-Acetyl-L-glutamate 5-phosphate + NADPH + H+ (R03443, EC 1.2.1.38). Catalysed by N-acetyl-gamma-glutamyl-phosphate reductase: FVE67_03970.
Step 4: N-Acetyl-L-glutamate 5-semialdehyde => N-Acetylornithine. N-Acetylornithine + 2-Oxoglutarate <=> N-Acetyl-L-glutamate 5-semialdehyde + L-Glutamate (R02283, EC 2.6.1.11). Catalysed by acetylornithine/N-succinyldiaminopimelate aminotransferase: FVE67_06590.
Step 5: N-Acetylornithine => L-Ornithine. N-Acetylornithine + L-Glutamate <=> L-Ornithine + N-Acetyl-L-glutamate (R02282, EC 2.3.1.35). Catalysed by glutamate N-acetyltransferase / amino-acid N-acetyltransferase: argJ.

## Pentose phosphate pathway, non-oxidative phase, fructose-6P => ribose-5P (module M00007, complete in this genome)
Step 1: D-Fructose 6-phosphate + D-Glyceraldehyde 3-phosphate <=> D-Erythrose 4-phosphate + D-Xylulose 5-phosphate (R01067, EC 2.2.1.1). Catalysed by transketolase: FVE67_07935.
Step 2: D-Erythrose 4-phosphate + D-Fructose 6-phosphate <=> Sedoheptulose 7-phosphate + D-Glyceraldehyde 3-phosphate. Sedoheptulose 7-phosphate + D-Glyceraldehyde 3-phosphate <=> D-Erythrose 4-phosphate + D-Fructose 6-phosphate (R08575, EC 2.2.1.2). Catalysed by transaldolase: fsa (FVE67_01175).
Step 3: Sedoheptulose 7-phosphate + D-Glyceraldehyde 3-phosphate <=> D-Ribose 5-phosphate + D-Xylulose 5-phosphate (R01641, EC 2.2.1.1). Catalysed by transketolase: FVE67_07935.
Step 4: D-Xylulose 5-phosphate <=> D-Ribulose 5-phosphate. D-Ribulose 5-phosphate <=> D-Xylulose 5-phosphate (R01529, EC 5.1.3.1). Catalysed by ribulose-phosphate 3-epimerase: FVE67_03410.
Step 5: D-Ribulose 5-phosphate <=> D-Ribose 5-phosphate. D-Ribose 5-phosphate <=> D-Ribulose 5-phosphate (R01056, EC 5.3.1.6). Catalysed by ribose 5-phosphate isomerase B: rpiB (FVE67_06540).

## Citrate cycle, first carbon oxidation, oxaloacetate => 2-oxoglutarate (module M00010, complete in this genome)
Step 1: Oxaloacetate + Acetyl-CoA => Citrate. Citrate + CoA <=> Acetyl-CoA + H2O + Oxaloacetate (R00351, EC 2.3.3.3). Catalysed by citrate (Re)-synthase: FVE67_06105.
Step 2: Citrate => Isocitrate. Citrate <=> cis-Aconitate + H2O (R01325, EC 4.2.1.3). Catalysed by aconitate hydratase: FVE67_01775. Then: Isocitrate <=> cis-Aconitate + H2O (R01900, EC 4.2.1.3). Catalysed by aconitate hydratase: FVE67_01775. Alternatively: Citrate <=> Isocitrate (R01324, EC 4.2.1.3). Catalysed by aconitate hydratase: FVE67_01775.
Step 3: Isocitrate => 2-Oxoglutarate. Isocitrate + NADP+ <=> Oxalosuccinate + NADPH + H+ (R01899, EC 1.1.1.42). Catalysed by isocitrate dehydrogenase: icd (FVE67_08460). Then: Oxalosuccinate <=> 2-Oxoglutarate + CO2 (R00268, EC 1.1.1.42). Catalysed by isocitrate dehydrogenase: icd. Alternatively: Isocitrate + NADP+ <=> 2-Oxoglutarate + CO2 + NADPH + H+ (R00267, EC 1.1.1.42). Catalysed by isocitrate dehydrogenase: icd.

## Proline biosynthesis, glutamate => proline (module M00015, complete in this genome)
Step 1: L-Glutamate => L-Glutamyl 5-phosphate. ATP + L-Glutamate <=> ADP + L-Glutamyl 5-phosphate (R00239, EC 2.7.2.11). Catalysed by glutamate 5-kinase: proB (FVE67_05685).
Step 2: L-Glutamyl 5-phosphate => L-Glutamate 5-semialdehyde. L-Glutamate 5-semialdehyde + Orthophosphate + NADP+ <=> L-Glutamyl 5-phosphate + NADPH + H+ (R03313, EC 1.2.1.41). Catalysed by glutamate-5-semialdehyde dehydrogenase: FVE67_08180.
Step 3: L-Glutamate 5-semialdehyde => (S)-1-Pyrroline-5-carboxylate. L-Glutamate 5-semialdehyde <=> (S)-1-Pyrroline-5-carboxylate + H2O (R03314). Non-enzymatic.
Step 4: (S)-1-Pyrroline-5-carboxylate => L-Proline. L-Proline + NADP+ <=> (S)-1-Pyrroline-5-carboxylate + NADPH + H+ (R01251, EC 1.5.1.2). Catalysed by pyrroline-5-carboxylate reductase: proC (FVE67_04305).

## Arginine biosynthesis, ornithine => arginine (module M00844, complete in this genome)
Step 1: Carbamoyl phosphate + L-Ornithine => L-Citrulline. Carbamoyl phosphate + L-Ornithine <=> Orthophosphate + L-Citrulline (R01398, EC 2.1.3.3). Catalysed by ornithine carbamoyltransferase: argF (FVE67_07125).
Step 2: L-Citrulline + L-Aspartate => N-(L-Arginino)succinate. ATP + L-Citrulline + L-Aspartate <=> AMP + Diphosphate + N-(L-Arginino)succinate (R01954, EC 6.3.4.5). Catalysed by argininosuccinate synthase: FVE67_01180.
Step 3: N-(L-Arginino)succinate => L-Arginine + Fumarate. N-(L-Arginino)succinate <=> Fumarate + L-Arginine (R01086, EC 4.3.2.1). Catalysed by argininosuccinate lyase: argH (FVE67_05625).

## Cysteine biosynthesis, serine => cysteine (module M00021, complete in this genome)
Step 1: L-Serine => O-Acetyl-L-serine. L-Serine + Acetyl-CoA <=> O-Acetyl-L-serine + CoA (R00586, EC 2.3.1.30). Catalysed by serine O-acetyltransferase: FVE67_00780.
Step 2: O-Acetyl-L-serine + Hydrogen sulfide => L-Cysteine. O-Acetyl-L-serine + Hydrogen sulfide <=> L-Cysteine + Acetate (R00897, EC 2.5.1.47). Catalysed by cysteine synthase: cysK (FVE67_00785).

## Histidine biosynthesis, PRPP => histidine (module M00026, partly present)
Step 1: 5-Phospho-alpha-D-ribose 1-diphosphate => 1-(5-Phospho-D-ribosyl)-ATP. 1-(5-Phospho-D-ribosyl)-ATP + Diphosphate <=> ATP + 5-Phospho-alpha-D-ribose 1-diphosphate (R01071, EC 2.4.2.17). Catalysed by ATP phosphoribosyltransferase: FVE67_03235.
Step 2: 1-(5-Phospho-D-ribosyl)-ATP => Phosphoribosyl-AMP. Reaction R04035. No gene is listed for this step.
Step 3: Phosphoribosyl-AMP => 5-(5-Phospho-D-ribosylaminoformimino)-1-(5-phosphoribosyl)-imidazole-4-carboxamide. Phosphoribosyl-AMP + H2O <=> 5-(5-Phospho-D-ribosylaminoformimino)-1-(5-phosphoribosyl)-imidazole-4-carboxamide (R04037, EC 3.5.4.19). Catalysed by phosphoribosyl-AMP cyclohydrolase: hisI (FVE67_03230).
Step 4: 5-(5-Phospho-D-ribosylaminoformimino)-1-(5-phosphoribosyl)-imidazole-4-carboxamide <=> N-(5'-Phospho-D-1'-ribulosylformimino)-5-amino-1-(5''-phospho-D-ribosyl)-4-imidazolecarboxamide (R04640, EC 5.3.1.16). Catalysed by phosphoribosylformimino-5-aminoimidazole carboxamide ribotide isomerase: hisA (FVE67_03465).
Step 5: N-(5'-Phospho-D-1'-ribulosylformimino)-5-amino-1-(5''-phospho-D-ribosyl)-4-imidazolecarboxamide => D-erythro-1-(Imidazol-4-yl)glycerol 3-phosphate. N-(5'-Phospho-D-1'-ribulosylformimino)-5-amino-1-(5''-phospho-D-ribosyl)-4-imidazolecarboxamide + L-Glutamine <=> D-erythro-1-(Imidazol-4-yl)glycerol 3-phosphate + 1-(5'-Phosphoribosyl)-5-amino-4-imidazolecarboxamide + L-Glutamate (R04558, EC 4.3.2.10). Catalysed by imidazole glycerol-phosphate synthase: hisF (FVE67_08195).
Step 6: D-erythro-1-(Imidazol-4-yl)glycerol 3-phosphate => 3-(Imidazol-4-yl)-2-oxopropyl phosphate. D-erythro-1-(Imidazol-4-yl)glycerol 3-phosphate <=> 3-(Imidazol-4-yl)-2-oxopropyl phosphate + H2O (R03457, EC 4.2.1.19). Catalysed by imidazoleglycerol-phosphate dehydratase: hisB (FVE67_03455).
Step 7: 3-(Imidazol-4-yl)-2-oxopropyl phosphate => L-Histidinol phosphate. L-Histidinol phosphate + 2-Oxoglutarate <=> 3-(Imidazol-4-yl)-2-oxopropyl phosphate + L-Glutamate (R03243, EC 2.6.1.9). Catalysed by histidinol-phosphate aminotransferase: FVE67_08840.
Step 8: L-Histidinol phosphate => L-Histidinol. Reaction R03013. No gene is listed for this step.
Step 9: L-Histidinol => L-Histidinal. L-Histidinol + NAD+ <=> L-Histidinal + NADH + H+ (R03012, EC 1.1.1.23). Catalysed by histidinol dehydrogenase: hisD (FVE67_06935).
Step 10: L-Histidinal => L-Histidine. L-Histidinal + H2O + NAD+ <=> L-Histidine + NADH + H+ (R01163, EC 1.1.1.23). Catalysed by histidinol dehydrogenase: hisD.

## Methionine biosynthesis, aspartate => homoserine => methionine (module M00017, partly present)
Step 1: L-Aspartate => 4-Phospho-L-aspartate. Reaction R00480 (FVE67_04920), as in step 1 of module M00527.
Step 2: 4-Phospho-L-aspartate => L-Aspartate 4-semialdehyde. Reaction R02291 (FVE67_01860), as in step 2 of module M00527.
Step 3: L-Aspartate 4-semialdehyde => L-Homoserine. L-Homoserine + NAD+ <=> L-Aspartate 4-semialdehyde + NADH + H+ (R01773, EC 1.1.1.3). Catalysed by homoserine dehydrogenase: FVE67_02785. Alternatively: L-Homoserine + NADP+ <=> L-Aspartate 4-semialdehyde + NADPH + H+ (R01775, EC 1.1.1.3). Catalysed by homoserine dehydrogenase: FVE67_02785.
Step 4: L-Homoserine => O-Succinyl-L-homoserine. Succinyl-CoA + L-Homoserine <=> CoA + O-Succinyl-L-homoserine (R01777, EC 2.3.1.46). Catalysed by homoserine O-acetyltransferase/O-succinyltransferase: FVE67_00770.
Step 5: O-Succinyl-L-homoserine => L-Cystathionine. Reaction R03260. No gene is listed for this step.
Step 6: From the product of step 3: L-Homoserine => O-Phospho-L-homoserine. Reaction R01771. No gene is listed for this step.
Step 7: O-Phospho-L-homoserine => L-Cystathionine. Reaction R13363. No gene is listed for this step.
Step 8: L-Cystathionine => L-Homocysteine. Reaction R01286. No gene is listed for this step.
Step 9: L-Homocysteine => L-Methionine. Reaction R00946 or R04405. No gene is listed for this step.

## Tyrosine biosynthesis, chorismate => HPP => tyrosine (module M00025, partly present)
Step 1: Chorismate <=> Prephenate (R01715, EC 5.4.99.5). Catalysed by chorismate mutase / prephenate dehydratase: pheA (FVE67_05035).
Step 2: Prephenate => 3-(4-Hydroxyphenyl)pyruvate. Prephenate + NAD+ <=> 3-(4-Hydroxyphenyl)pyruvate + CO2 + NADH + H+ (R01728, EC 1.3.1.12). Catalysed by prephenate dehydrogenase: FVE67_02000.
Step 3: 3-(4-Hydroxyphenyl)pyruvate => L-Tyrosine. L-Tyrosine + 2-Oxoglutarate <=> 3-(4-Hydroxyphenyl)pyruvate + L-Glutamate (R00734, EC 2.6.1.1, 2.6.1.9). Catalysed by aspartate aminotransferase: FVE67_03960; histidinol-phosphate aminotransferase: FVE67_08840; aspartate aminotransferase: FVE67_08290.

## Isoleucine biosynthesis, pyruvate => 2-oxobutanoate (module M00535, partly present)
Step 1: Pyruvate => (R)-2-Methylmalate. Reaction R07399. No gene is listed for this step.
Step 2: (R)-2-Methylmalate => 2-Methylmaleate. (R)-2-Methylmalate <=> 2-Methylmaleate + H2O (R03896, EC 4.2.1.35). Catalysed by 3-isopropylmalate/(R)-2-methylmalate dehydratase large subunit: leuC (FVE67_04455); 3-isopropylmalate/(R)-2-methylmalate dehydratase small subunit: leuD (FVE67_04460).
Step 3: 2-Methylmaleate => D-erythro-3-Methylmalate. 2-Methylmaleate + H2O <=> D-erythro-3-Methylmalate (R03898, EC 4.2.1.35). Catalysed by 3-isopropylmalate/(R)-2-methylmalate dehydratase large subunit: leuC; 3-isopropylmalate/(R)-2-methylmalate dehydratase small subunit: leuD.
Step 4: D-erythro-3-Methylmalate => 2-Oxobutanoate. 2-Oxobutanoate + CO2 + NADH + H+ <=> D-erythro-3-Methylmalate + NAD+ (R00994, EC 1.1.1.85). Catalysed by 3-isopropylmalate dehydrogenase: FVE67_00940.

## Formaldehyde assimilation, ribulose monophosphate pathway (module M00345, partly present)
Step 1: D-Ribulose 5-phosphate + Formaldehyde <=> D-arabino-Hex-3-ulose 6-phosphate. Reaction R05338. No gene is listed for this step.
Step 2: D-arabino-Hex-3-ulose 6-phosphate <=> D-Fructose 6-phosphate. Reaction R05339. No gene is listed for this step.
Step 3: D-Fructose 6-phosphate <=> D-Fructose 1,6-bisphosphate. ATP + D-Fructose 6-phosphate <=> ADP + D-Fructose 1,6-bisphosphate (R00756, EC 2.7.1.11). Catalysed by 6-phosphofructokinase 1: FVE67_06490.
Step 4: D-Fructose 1,6-bisphosphate <=> D-Glyceraldehyde 3-phosphate. D-Fructose 1,6-bisphosphate <=> Glycerone phosphate + D-Glyceraldehyde 3-phosphate (R01068, EC 4.1.2.13). Catalysed by fructose 1,6-bisphosphate aldolase/phosphatase: FVE67_02370; fructose-bisphosphate aldolase, class II: FVE67_06495.

## Further reactions
* N-Succinyl-2-L-amino-6-oxoheptanedioate => N-Succinyl-LL-2,6-diaminoheptanedioate. N-Succinyl-LL-2,6-diaminoheptanedioate + 2-Oxoglutarate <=> N-Succinyl-2-L-amino-6-oxoheptanedioate + L-Glutamate (R04475, EC 2.6.1.17). Catalysed by acetylornithine/N-succinyldiaminopimelate aminotransferase: FVE67_06590.
* L-Methionine => S-Adenosyl-L-methionine. Orthophosphate + Diphosphate + S-Adenosyl-L-methionine <=> ATP + L-Methionine + H2O (R00177, EC 2.5.1.6). Catalysed by S-adenosylmethionine synthetase: FVE67_00655.
* O-Phospho-L-homoserine => L-Threonine. O-Phospho-L-homoserine + H2O <=> L-Threonine + Orthophosphate (R01466, EC 4.2.3.1). Catalysed by threonine synthase: FVE67_02905.
* 3-Phospho-D-glycerate <=> 3-Phosphonooxypyruvate. 3-Phospho-D-glycerate + NAD+ <=> 3-Phosphonooxypyruvate + NADH + H+ (R01513, EC 1.1.1.95). Catalysed by D-3-phosphoglycerate dehydrogenase / 2-oxoglutarate reductase: FVE67_00750.
* Prephenate => Phenylpyruvate. Prephenate <=> Phenylpyruvate + H2O + CO2 (R01373, EC 4.2.1.51). Catalysed by chorismate mutase / prephenate dehydratase: pheA.
* Phenylpyruvate => L-Phenylalanine. L-Phenylalanine + 2-Oxoglutarate <=> Phenylpyruvate + L-Glutamate (R00694, EC 2.6.1.1, 2.6.1.9). Catalysed by aspartate aminotransferase: FVE67_03960; histidinol-phosphate aminotransferase: FVE67_08840; aspartate aminotransferase: FVE67_08290.
* L-Arogenate => L-Phenylalanine. L-Arogenate <=> L-Phenylalanine + H2O + CO2 (R00691, EC 4.2.1.51). Catalysed by chorismate mutase / prephenate dehydratase: pheA.
* D-Ribose 5-phosphate => 5-Phospho-alpha-D-ribose 1-diphosphate. ATP + D-Ribose 5-phosphate <=> AMP + 5-Phospho-alpha-D-ribose 1-diphosphate (R01049, EC 2.7.6.1). Catalysed by ribose-phosphate pyrophosphokinase: FVE67_08055.
* Pyruvate => Oxaloacetate. ATP + Pyruvate + HCO3- <=> ADP + Orthophosphate + Oxaloacetate (R00344, EC 6.4.1.1). Catalysed by pyruvate carboxylase: FVE67_01240; pyruvate carboxylase subunit A: FVE67_01055.
* 3-Methyl-2-oxobutanoic acid => alpha-Isopropylmalate. alpha-Isopropylmalate + CoA <=> Acetyl-CoA + 3-Methyl-2-oxobutanoic acid + H2O (R01213, EC 2.3.3.13). Catalysed by 2-isopropylmalate synthase: FVE67_03245, FVE67_04915.
* alpha-Isopropylmalate => (2R,3S)-3-Isopropylmalate. (2R,3S)-3-Isopropylmalate <=> alpha-Isopropylmalate (R10170, EC 4.2.1.33). Catalysed by 3-isopropylmalate/(R)-2-methylmalate dehydratase large subunit: leuC; 3-isopropylmalate/(R)-2-methylmalate dehydratase small subunit: leuD.
* (2R,3S)-3-Isopropylmalate => 4-Methyl-2-oxopentanoate. (2R,3S)-3-Isopropylmalate + NAD+ <=> 4-Methyl-2-oxopentanoate + CO2 + NADH + H+ (R10052, EC 1.1.1.85). Catalysed by 3-isopropylmalate dehydrogenase: FVE67_00940.
* L-Aspartate <=> Oxaloacetate. L-Aspartate + 2-Oxoglutarate <=> Oxaloacetate + L-Glutamate (R00355, EC 2.6.1.1). Catalysed by aspartate aminotransferase: FVE67_03960; aspartate aminotransferase: FVE67_08290.
* L-Aspartate => L-Asparagine. ATP + L-Aspartate + L-Glutamine + H2O <=> AMP + Diphosphate + L-Asparagine + L-Glutamate (R00578, EC 6.3.5.4). Catalysed by asparagine synthase (glutamine-hydrolysing): FVE67_05440.
* L-Glutamate => L-Glutamine. ATP + L-Glutamate + Ammonia <=> ADP + Orthophosphate + L-Glutamine (R00253, EC 6.3.1.2). Catalysed by glutamine synthetase: glnA (FVE67_00920).
* Glycine <=> L-Serine. 5,10-Methylenetetrahydrofolate + Glycine + H2O <=> Tetrahydrofolate + L-Serine (R00945, EC 2.1.2.1). Catalysed by glycine hydroxymethyltransferase: FVE67_06545.
* 2-Oxoglutarate <=> L-Glutamate. L-Alanine + 2-Oxoglutarate <=> Pyruvate + L-Glutamate (R00258, EC 2.6.1.2). Catalysed by alanine-synthesizing transaminase: FVE67_02840.
* (S)-1-Pyrroline-5-carboxylate => L-Proline. L-Proline + NAD+ <=> (S)-1-Pyrroline-5-carboxylate + NADH + H+ (R01248, EC 1.5.1.2). Catalysed by pyrroline-5-carboxylate reductase: proC.
* O-Phospho-L-serine => L-Cysteine. O-Phospho-L-serine + Hydrogen sulfide <=> L-Cysteine + Orthophosphate (R07274, EC 2.5.1.47). Catalysed by cysteine synthase: cysK.
* L-Histidinol => L-Histidine. L-Histidinol + 2 NAD+ + H2O <=> L-Histidine + 2 NADH + 2 H+ (R01158, EC 1.1.1.23). Catalysed by histidinol dehydrogenase: hisD.
* L-Leucine <=> 4-Methyl-2-oxopentanoate. L-Leucine + 2-Oxoglutarate <=> 4-Methyl-2-oxopentanoate + L-Glutamate (R01090, EC 2.6.1.42). Catalysed by branched-chain amino acid aminotransferase: FVE67_04135.

## Modules complete in this genome
* Lysine biosynthesis, DAP aminotransferase pathway, aspartate => lysine (M00527)
* Valine/isoleucine biosynthesis, pyruvate => valine / 2-oxobutanoate => isoleucine (M00019)
* Cysteine biosynthesis, serine => cysteine (M00021)
* Shikimate pathway, phosphoenolpyruvate + erythrose-4P => chorismate (M00022)
* Tryptophan biosynthesis, chorismate => tryptophan (M00023)
* Ornithine biosynthesis, glutamate => ornithine (M00028)
* Citrate cycle, first carbon oxidation, oxaloacetate => 2-oxoglutarate (M00010)
* Glycolysis, core module involving three-carbon compounds (M00002)
* PRPP biosynthesis, ribose-5P => PRPP (M00005)
* Pentose phosphate pathway, non-oxidative phase, fructose-6P => ribose-5P (M00007)
* Proline biosynthesis, glutamate => proline (M00015)
* Leucine biosynthesis, 2-oxoisovalerate => 2-oxoisocaproate (M00432)
* Arginine biosynthesis, ornithine => arginine (M00844)
